GCA_000024945.1 (dienerlab/2026_strain_course): methylerythritol phosphate pathway I
Organism: an organism or community that the file does not name
14 reactions and 5 genes.

reaction | equation | compartment | EC | gene rule | PMID
rxn03907_c0: CTP: 2-C-Methyl-D-erythritol 4-phosphate cytidylyltransferase | CTP + 2-C-methyl-D-erythritol4-phosphate <=> PPi + 4--cytidine5-diphospho-2-C-methyl-D-erythritol | cytosol | 2.7.7.60 | CP001820_1_1019 | -
rxn03908_c0: ATP:4-(Cytidine 5'-diphospho)-2-C-methyl-D-erythritol 2-phosphotransferase | ATP + 4--cytidine5-diphospho-2-C-methyl-D-erythritol => H+ + ADP + 2-phospho-4--cytidine5-diphospho-2-C-methyl-D-erythritol | cytosol | 2.7.1.148 | - | -
rxn03910_c0: 2-Phospho-4-(cytidine 5'-diphospho)-2-C-methyl-D-erythritol CMP-lyase (cyclizing) | 2-phospho-4--cytidine5-diphospho-2-C-methyl-D-erythritol => CMP + 2-C-methyl-D-erythritol2-4-cyclodiphosphate | cytosol | 4.6.1.12 | CP001820_1_1019 | -
rxn05293_c0: 2C-methyl-D-erythritol 2,4 cyclodiphosphate dehydratase | H+ + NADH + 2-C-methyl-D-erythritol2-4-cyclodiphosphate => H2O + NAD + 1-Hydroxy-2-methyl-2-butenyl 4-diphosphate | cytosol | 1.17.7.3 | CP001820_1_866 | -
rxn04113_c0: isopentenyl-diphosphate:NAD(P)+ oxidoreductase | H+ + NADPH + 1-Hydroxy-2-methyl-2-butenyl 4-diphosphate => H2O + NADP + Isopentenyldiphosphate | cytosol | 1.17.7.4 | CP001820_1_832 | -
rxn00830_c0: Isopentenyl-diphosphate delta3-delta2-isomerase | Isopentenyldiphosphate <=> DMAPP | cytosol | 5.3.3.2 | - | -
rxn08352_c0: 1-hydroxy-2-methyl-2-(E)-butenyl 4-diphosphate reductase (dmpp) | H2O + NAD + DMAPP => H+ + NADH + 1-Hydroxy-2-methyl-2-butenyl 4-diphosphate | cytosol | 1.17.7.4 | CP001820_1_832 | -
rxn04996_c0: dimethyallyl diphosphate:NADP+ oxidoreductase | H+ + NADPH + 1-Hydroxy-2-methyl-2-butenyl 4-diphosphate => H2O + NADP + DMAPP | cytosol | 1.17.7.4 | CP001820_1_832 | -
rxn08756_c0: isopentenyl-diphosphate:NAD+ oxidoreductase | H+ + NADH + 1-Hydroxy-2-methyl-2-butenyl 4-diphosphate => H2O + NAD + Isopentenyldiphosphate | cytosol | 1.17.7.4 | CP001820_1_832 | -
rxn26477_c0: (E)-4-hydroxy-3-methylbut-2-enyl-diphosphate synthase | 2 H+ + 2-C-methyl-D-erythritol2-4-cyclodiphosphate + 2 Reducedferredoxin => H2O + 1-Hydroxy-2-methyl-2-butenyl 4-diphosphate + 2 Oxidizedferredoxin | cytosol | 1.17.7.3 | CP001820_1_866 | -
rxn03909_c0: 1-Deoxy-D-xylulose-5-phosphate pyruvate-lyase (carboxylating) | H+ + Pyruvate + Glyceraldehyde3-phosphate => CO2 + 1-deoxy-D-xylulose5-phosphate | cytosol | 2.2.1.7 | - | -
rxn03958_c0: 1-Deoxy-D-xylulose-5-phosphate isomeroreductase | NADP + 2-C-methyl-D-erythritol4-phosphate <=> H+ + NADPH + 1-deoxy-D-xylulose5-phosphate | cytosol | 1.1.1.267 | CP001820_1_864 | -
rxn11409_c0: dTDP-4-amino-4,6-dideoxy-D-glucose acetyltransferase | Acetyl-CoA + dTDP-4-amino-4,6-dideoxy-D-galactose => H+ + CoA + dTDP-4-acetamido-4,6-dideoxy-D-galactose | cytosol | 2.3.1.39 | CP001820_1_1019 or CP001820_1_700 | -
rxn13773_c0: Isopentenyl phosphate isomerase | Isopentenyl phosphate <=> DMAP | cytosol | 5.3.3.2 | - | -